One subsystem of AGORA2 Haemophilus parainfluenzae ATCC 33392, a genome-scale metabolic model of Haemophilus parainfluenzae ATCC 33392, version 2.01: 20 reactions and 10 genes.
Reactions are grouped by the subsystem they have in other AGORA2 strains.

1. S-adenosylmethione:2-demthylmenaquinole methyltransferase (menaquinone 8), EC 2.1.1.163
   2-Demethylmenaquinol 8 + S-Adenosyl-L-methionine => S-Adenosyl-L-homocysteine + H+ + Menaquinol 8  (cytoplasm)

2. 2-heptaprenyl-1,4-naphthoquinone methyltransferase (EC 2.1.1.163), EC 2.1.1.-
   S-Adenosyl-L-methionine + Demethylphylloquinone <=> S-Adenosyl-L-homocysteine + H+ + phylloquinone  (cytoplasm)
   Genes: HMPREF9953_RS03985

3. Hydroxybenzoate octaprenyltransferase, EC 2.5.1.39
   4-hydroxybenzoate + all-trans-Octaprenyl diphosphate => 3-Octaprenyl-4-hydroxybenzoate + Diphosphate  (cytoplasm)

4. Octaprenyl-hydroxybenzoate decarboxylase, EC 4.1.1.-
   3-Octaprenyl-4-hydroxybenzoate + H+ => 2-Octaprenylphenol + CO2  (cytoplasm)

5. 2-Octaprenylphenol hydroxylase (anaerobic)
   2-Octaprenylphenol + 2 ATP + 3 H2O + NAD+ => 2-Octaprenyl-6-hydroxyphenol + 2 ADP + 3 H+ + NADH + 2 phosphate  (cytoplasm)

6. 2-octaprenyl-6-hydroxyphenol methylase, EC 2.1.1.222, 2.1.1.64
   2-Octaprenyl-6-hydroxyphenol + S-Adenosyl-L-methionine => 2-Octaprenyl-6-methoxyphenol + S-Adenosyl-L-homocysteine + H+  (cytoplasm)

7. 2-octaprenyl-6-methoxyphenol hydroxylase (anaerobic), EC 1.14.13.-
   2-Octaprenyl-6-methoxyphenol + 2 ATP + 3 H2O + NAD+ => 2-Octaprenyl-6-methoxy-1,4-benzoquinol + 2 ADP + 3 H+ + NADH + 2 phosphate  (cytoplasm)

8. 2-Octaprenyl-6-methoxy-benzoquinol methylase, EC 2.1.1.201
   2-Octaprenyl-6-methoxy-1,4-benzoquinol + S-Adenosyl-L-methionine => 2-Octaprenyl-3-methyl-6-methoxy- 1,4-benzoquinol + S-Adenosyl-L-homocysteine + H+  (cytoplasm)

9. 2-Octaprenyl-3-methyl-6-methoxy-1,4-benzoquinol hydroxylase (anaerobic), EC 1.14.13.-
   2-Octaprenyl-3-methyl-6-methoxy- 1,4-benzoquinol + 2 ATP + 3 H2O + NAD+ => 2-Octaprenyl-3-methyl-5-hydroxy-6-methoxy-1,4-benzoquinol + 2 ADP + 3 H+ + NADH + 2 phosphate  (cytoplasm)

10. 3-Dimethylubiquinonol 3-methyltransferase, EC 2.1.1.64
   2-Octaprenyl-3-methyl-5-hydroxy-6-methoxy-1,4-benzoquinol + S-Adenosyl-L-methionine => S-Adenosyl-L-homocysteine + H+ + Ubiquinol-8  (cytoplasm)

11. isochorismate synthase, EC 5.4.99.6
   chorismate <=> Isochorismate  (cytoplasm)
   Genes: 888828.3.234.peg

12. 2-succinyl-5-enolpyruvyl-6-hydroxy-3-cyclohexene-1-carboxylic-acid synthase, EC 2.2.1.9
   2-Oxoglutarate + H+ + Isochorismate => 2-Succinyl-5-enolpyruvyl-6-hydroxy-3-cyclohexene-1-carboxylate + CO2  (cytoplasm)
   Genes: 888828.3.235.peg

13. 2-succinyl-6-hydroxy-2,4-cyclohexadiene-1-carboxylate synthase, EC 4.2.99.20
   2-Succinyl-5-enolpyruvyl-6-hydroxy-3-cyclohexene-1-carboxylate => 2-Succinyl-6-hydroxy-2,4-cyclohexadiene-1-carboxylate + Pyruvate  (cytoplasm)
   Genes: 888828.3.237.peg

14. O-succinylbenzoate-CoA synthase, EC 4.2.1.-
   2-Succinyl-6-hydroxy-2,4-cyclohexadiene-1-carboxylate => H2O + o-Succinylbenzoate  (cytoplasm)
   Genes: 888828.3.1474.peg

15. o-succinylbenzoate-CoA ligase, EC 6.2.1.26
   ATP + CoA + o-Succinylbenzoate => AMP + Diphosphate + O-Succinylbenzoyl-CoA  (cytoplasm)
   Genes: 888828.3.419.peg

16. 1,4-dihydroxy-2-naphthoyl-CoA synthase
   H+ + O-Succinylbenzoyl-CoA => 1,4-Dihydroxy-2-naphthoyl-CoA + H2O  (cytoplasm)
   Genes: HMPREF9953_RS04580

17. 1,4-dihydroxy-2-naphthoyl-CoA hydrolase
   1,4-Dihydroxy-2-naphthoyl-CoA + H2O => CoA + 1,4-Dihydroxy-2-naphthoate + H+  (cytoplasm)
   Genes: 888828.3.1416.peg

18. 1,4-dihydroxy-2-naphthoate octaprenyltransferase
   1,4-Dihydroxy-2-naphthoate + all-trans-Octaprenyl diphosphate => 2-Demethylmenaquinone 8 + CO2 + H+ + Diphosphate  (cytoplasm)
   Genes: 888828.3.1451.peg

19. S-adenosylmethione:2-demthylmenaquinone methyltransferase (menaquinone 8)
   2-Demethylmenaquinone 8 + S-Adenosyl-L-methionine => S-Adenosyl-L-homocysteine + H+ + Menaquinone 8  (cytoplasm)
   Genes: HMPREF9953_RS03985

20. naphthoate synthase, EC 4.1.3.36
   O-Succinylbenzoyl-CoA => CoA + 1,4-Dihydroxy-2-naphthoate  (cytoplasm)
   Genes: 888828.3.1475.peg

Genes: HMPREF9953_RS03985, 888828.3.1451.peg, HMPREF9953_RS04580, 888828.3.234.peg, 888828.3.1416.peg, 888828.3.1475.peg, 888828.3.235.peg, 888828.3.237.peg, 888828.3.419.peg, 888828.3.1474.peg

Subsystem: Ubiquinone and other terpenoid-quinone biosynthesis